Pathway: DNA replication - Buchnera aphidicola (Aphis glycines)
KEGG pathway baph03030
Organism: Buchnera aphidicola (Aphis glycines) (Prokaryotes > Bacteria > Enterobacteria > Buchnera)
Projected from a reference pathway through KEGG orthologs, so not all of it need apply to this organism.
Class: Genetic Information Processing > Replication and repair

Genes
IX46_01305: DNA polymerase III subunit epsilon [K02342; EC 2.7.7.7]
dnaE (IX46_01255): DNA polymerase III subunit alpha [K02337; EC 2.7.7.7]
IX46_02485: DNA polymerase III subunit gamma [K02343; EC 2.7.7.7]
IX46_01830: DNA polymerase III subunit delta' [K02341; EC 2.7.7.7]
IX46_02300: DNA polymerase III subunit delta [K02340; EC 2.7.7.7]
IX46_00055: DNA polymerase III subunit beta [K02338; EC 2.7.7.7]
IX46_02825: DNA helicase [K02314; EC 5.6.2.3]
dnaG (IX46_00290): DNA primase [K02316; EC 2.7.7.101]
IX46_02820: single-stranded DNA-binding protein [K03111]
IX46_01300: ribonuclease H [K03469; EC 3.1.26.4]
IX46_00345: DNA ligase [K01972; EC 6.5.1.2]
